Roseibacterium-elongatum (paromita98/RECONSTRUCTION-OF-GENOME-SCALE-METABOLIC-MODEL): glutathione-glutaredoxin redox reactions
Organism: Roseicyclus elongatus
3 reactions.

reaction | equation | compartment | EC | gene rule | PMID
rxn06256_c0: Glutathione:protein-disulfide oxidoreductase | 2 GSH + Insulin <-> Oxidized glutathione + Insulin dithiol | cytosol | 1.8.4.2 | - | -
rxn06527_c0: Glutathione:protein-disulfide oxidoreductase | Oxidized glutathione + Protein dithiol <-> 2 GSH + Protein disulfide | cytosol | 1.8.4.2 | - | -
rxn08670_c0: glutaredoxin reductase | 2 GSH + glutaredoxin (oxidized) <-> Oxidized glutathione + glutaredoxin (reduced) | cytosol | 1.8.4.2 | - | -